One subsystem of NL_bin_6_pep (JianfengLiu1/Biohydrogen_GEMs_iMeta), a genome-scale metabolic model of an organism or community that the file does not name: 5 reactions and 2 genes.
The model file names no subsystems; reactions are grouped by the subsystem or pathway that their identifiers have in BiGG, VMH, KEGG or MetaCyc, so a group may be only a fragment of its pathway.

reaction | equation | compartment | EC | gene rule | PMID
2 5 diketo D gluconate transport via diffusion  extracellular to periplasm | 2,5-diketo-D-gluconate [extracellular space] <-> 2,5-diketo-D-gluconate [periplasm] | several | - | - | -
Chloramphenicol transport via TolC system | Chloramphenicol [periplasm] + H+ [periplasm] -> Chloramphenicol [extracellular space] + H+ [cytosol] | several | - | NL_bin_6_GM000808 and NL_bin_6_GM000894 | -
Co transport via diffusion (extracellular to periplasm) | Carbon monoxide [extracellular space] <-> Carbon monoxide [periplasm] | several | - | none (spontaneous) | -
M xylene  outer membrane porin transport | M-Xylene [extracellular space] <-> M-Xylene [periplasm] | several | - | - | -
Tetracycline transport via TolC system | H+ [periplasm] + Tetracycline [periplasm] -> H+ [cytosol] + Tetracycline [extracellular space] | several | - | NL_bin_6_GM000808 and NL_bin_6_GM000894 | -

Genes: NL_bin_6_GM000808, NL_bin_6_GM000894

Subsystem: Transport, Outer Membrane